One subsystem of The Consensus Genome-Scale Metabolic Model of Yeast (SystemsBioinformatics/pub-data), a genome-scale metabolic model of Saccharomyces cerevisiae S288C: 33 reactions and 13 genes.

1. 4PP-IP5 pyrophosphorylation to 4,5-PP2-IP4, EC 2.7.4.21
   4-diphospho-1D-myo-inositol pentakisphosphate + ATP + H+ → 4,5-bis(diphospho)-1D-myo-inositol tetrakisphosphate + ADP  (cytoplasm)
   Genes: KCS1
   Note: NOTES: model.S(601,57) curated (PR #222) | model.S(610,57) curated (PR #222)

2. 5-diphosphoinositol-1,2,3,4,6-pentakisphosphate synthase, EC 2.7.4.21
   ATP + myo-inositol hexakisphosphate → 5-diphospho-1D-myo-inositol pentakisphosphate + ADP  (cytoplasm)
   Genes: KCS1
   Note: NOTES: model.S(601,66) curated (PR #222)

3. 6PP-IP5 pyrophosphorylation to 5,6-PP2-IP4, EC 2.7.4.21
   6-diphospho-1D-myo-inositol pentakisphosphate + ATP + H+ → 5,6-bis(diphospho)-1D-myo-inositol tetrakisphosphate + ADP  (cytoplasm)
   Genes: KCS1
   Note: NOTES: alternative MetaNetX ID MNXR112453 (PR #220) | alternative KEGG ID R08964 (PR #220) | model.S(601,76) curated (PR #222) | model.S(610,76) curated (PR #222)

4. diphosphoinositol-1,3,4,6-tetrakisphosphate synthase, EC 2.7.4.21
   ATP + 2 H+ + myo-inositol 1,3,4,5,6-pentakisphosphate + 2 phosphate → 5,6-bis(diphospho)-1D-myo-inositol tetrakisphosphate + ADP + 2 H2O  (cytoplasm)
   Genes: KCS1
   Note: NOTES: model.S(601,315) curated (PR #222)

5. inositol-1,4,5-triphosphate 6-kinase, nucleus, EC 2.7.1.151
   1D-myo-inositol 1,4,5-trisphosphate + ATP → 1D-myo-inositol 1,4,5,6-tetrakisphosphate + ADP + H+  (nucleus)
   Genes: ARG82
   Note: NOTES: model.S(607,459) curated (PR #222)

6. inositol-1,4,5,6- tetrakisphosphate 3-kinase, nucleus, EC 2.7.1.151
   1D-myo-inositol 1,4,5,6-tetrakisphosphate + ATP → ADP + H+ + myo-inositol 1,3,4,5,6-pentakisphosphate  (nucleus)
   Genes: ARG82
   Note: NOTES: model.S(607,458) curated (PR #222)

7. inositol-1,4,5-trisphosphate 3-kinase, nucleus, EC 2.7.1.151
   1D-myo-inositol 1,4,5-trisphosphate + ATP → 1D-myo-inositol 1,3,4,5-tetrakisphosphate + ADP + H+  (nucleus)
   Genes: ARG82
   Note: NOTES: model.S(607,460) curated (PR #222)

8. inositol-1,3,4,5-triphosphate 6-kinase, nucleus, EC 2.7.1.151
   1D-myo-inositol 1,3,4,5-tetrakisphosphate + ATP → ADP + H+ + myo-inositol 1,3,4,5,6-pentakisphosphate  (nucleus)
   Genes: ARG82
   Note: NOTES: model.S(607,457) curated (PR #222)

9. serine palmitotransferase, EC 2.3.1.50
   H+ + L-serine + palmitoyl-CoA → 3-ketosphinganine + carbon dioxide + coenzyme A  (endoplasmic reticulum)
   Genes: (TSC3 and LCB2 and LCB1) or (LCB2 and LCB1)
   Note: NOTES: model.S(602,761) curated (PR #222)

10. phosphatidylinositol 3-kinase (1-16:0, 2-16:1), vacuolar membrane, EC 2.7.1.137, 2.7.11.1
   H+ + 1-phosphatidyl-1D-myo-inositol (1-16:0, 2-16:1) + ATP → ADP + 1-phosphatidyl-1D-myo-inositol 3-phosphate (1-16:0, 2-16:1)  (vacuolar membrane)
   Genes: VPS15 and VPS34
   Note: NOTES: model.S(1658,1536) curated (PR #222)

11. phosphatidylinositol 3-kinase (1-16:1, 2-16:1), vacuolar membrane, EC 2.7.1.137, 2.7.11.1
   H+ + ATP + 1-phosphatidyl-1D-myo-inositol (1-16:1, 2-16:1) → ADP + 1-phosphatidyl-1D-myo-inositol 3-phosphate (1-16:1, 2-16:1)  (vacuolar membrane)
   Genes: VPS15 and VPS34
   Note: NOTES: model.S(1658,1537) curated (PR #222)

12. phosphatidylinositol 3-kinase (1-18:0, 2-16:1), vacuolar membrane, EC 2.7.1.137, 2.7.11.1
   H+ + ATP + 1-phosphatidyl-1D-myo-inositol (1-18:0, 2-16:1) → ADP + 1-phosphatidyl-1D-myo-inositol 3-phosphate (1-18:0, 2-16:1)  (vacuolar membrane)
   Genes: VPS15 and VPS34
   Note: NOTES: model.S(1658,1538) curated (PR #222)

13. phosphatidylinositol 3-kinase (1-18:1, 2-16:1), vacuolar membrane, EC 2.7.1.137, 2.7.11.1
   H+ + ATP + 1-phosphatidyl-1D-myo-inositol (1-18:1, 2-16:1) → ADP + 1-phosphatidyl-1D-myo-inositol 3-phosphate (1-18:1, 2-16:1)  (vacuolar membrane)
   Genes: VPS15 and VPS34
   Note: NOTES: model.S(1658,1539) curated (PR #222)

14. phosphatidylinositol 3-kinase (1-16:0, 2-18:1), vacuolar membrane, EC 2.7.1.137, 2.7.11.1
   H+ + ATP + 1-phosphatidyl-1D-myo-inositol (1-16:0, 2-18:1) → ADP + 1-phosphatidyl-1D-myo-inositol 3-phosphate (1-16:0, 2-18:1)  (vacuolar membrane)
   Genes: VPS15 and VPS34
   Note: NOTES: model.S(1658,1540) curated (PR #222)

15. phosphatidylinositol 3-kinase (1-16:1, 2-18:1), vacuolar membrane, EC 2.7.1.137, 2.7.11.1
   H+ + ATP + 1-phosphatidyl-1D-myo-inositol (1-16:1, 2-18:1) → ADP + 1-phosphatidyl-1D-myo-inositol 3-phosphate (1-16:1, 2-18:1)  (vacuolar membrane)
   Genes: VPS15 and VPS34
   Note: NOTES: model.S(1658,1541) curated (PR #222)

16. phosphatidylinositol 3-kinase (1-18:0, 2-18:1), vacuolar membrane, EC 2.7.1.137, 2.7.11.1
   H+ + ATP + 1-phosphatidyl-1D-myo-inositol (1-18:0, 2-18:1) → ADP + 1-phosphatidyl-1D-myo-inositol 3-phosphate (1-18:0, 2-18:1)  (vacuolar membrane)
   Genes: VPS15 and VPS34
   Note: NOTES: model.S(1658,1542) curated (PR #222)

17. phosphatidylinositol 3-kinase (1-18:1, 2-18:1), vacuolar membrane, EC 2.7.1.137, 2.7.11.1
   H+ + ATP + 1-phosphatidyl-1D-myo-inositol (1-18:1, 2-18:1) → ADP + 1-phosphatidyl-1D-myo-inositol 3-phosphate (1-18:1, 2-18:1)  (vacuolar membrane)
   Genes: VPS15 and VPS34
   Note: NOTES: model.S(1658,1543) curated (PR #222)

18. PI 3-P phosphatase (1-16:0, 2-16:1), cytoplasm, EC 3.1.3.-, 3.1.3.36, 3.1.3.64
   H2O + 1-phosphatidyl-1D-myo-inositol 3-phosphate (1-16:0, 2-16:1) → 2 H+ + phosphate + 1-phosphatidyl-1D-myo-inositol (1-16:0, 2-16:1)  (cytoplasm)
   Genes: YMR1 or INP52 or INP53
   Note: NOTES: model.S(601,1794) curated (PR #222)

19. PI 3-P phosphatase (1-16:1, 2-16:1), cytoplasm, EC 3.1.3.-, 3.1.3.36, 3.1.3.64
   H2O + 1-phosphatidyl-1D-myo-inositol 3-phosphate (1-16:1, 2-16:1) → 2 H+ + phosphate + 1-phosphatidyl-1D-myo-inositol (1-16:1, 2-16:1)  (cytoplasm)
   Genes: YMR1 or INP52 or INP53
   Note: NOTES: model.S(601,1795) curated (PR #222)

20. PI 3-P phosphatase (1-18:0, 2-16:1), cytoplasm, EC 3.1.3.-, 3.1.3.36, 3.1.3.64
   H2O + 1-phosphatidyl-1D-myo-inositol 3-phosphate (1-18:0, 2-16:1) → 2 H+ + phosphate + 1-phosphatidyl-1D-myo-inositol (1-18:0, 2-16:1)  (cytoplasm)
   Genes: YMR1 or INP52 or INP53
   Note: NOTES: model.S(601,1796) curated (PR #222)

21. PI 3-P phosphatase (1-18:1, 2-16:1), cytoplasm, EC 3.1.3.-, 3.1.3.36, 3.1.3.64
   H2O + 1-phosphatidyl-1D-myo-inositol 3-phosphate (1-18:1, 2-16:1) → 2 H+ + phosphate + 1-phosphatidyl-1D-myo-inositol (1-18:1, 2-16:1)  (cytoplasm)
   Genes: YMR1 or INP52 or INP53
   Note: NOTES: model.S(601,1797) curated (PR #222)

22. PI 3-P phosphatase (1-16:0, 2-18:1), cytoplasm, EC 3.1.3.-, 3.1.3.36, 3.1.3.64
   H2O + 1-phosphatidyl-1D-myo-inositol 3-phosphate (1-16:0, 2-18:1) → 2 H+ + phosphate + 1-phosphatidyl-1D-myo-inositol (1-16:0, 2-18:1)  (cytoplasm)
   Genes: YMR1 or INP52 or INP53
   Note: NOTES: model.S(601,1798) curated (PR #222)

23. PI 3-P phosphatase (1-16:1, 2-18:1), cytoplasm, EC 3.1.3.-, 3.1.3.36, 3.1.3.64
   H2O + 1-phosphatidyl-1D-myo-inositol 3-phosphate (1-16:1, 2-18:1) → 2 H+ + phosphate + 1-phosphatidyl-1D-myo-inositol (1-16:1, 2-18:1)  (cytoplasm)
   Genes: YMR1 or INP52 or INP53
   Note: NOTES: model.S(601,1799) curated (PR #222)

24. PI 3-P phosphatase (1-18:0, 2-18:1), cytoplasm, EC 3.1.3.-, 3.1.3.36, 3.1.3.64
   H2O + 1-phosphatidyl-1D-myo-inositol 3-phosphate (1-18:0, 2-18:1) → 2 H+ + phosphate + 1-phosphatidyl-1D-myo-inositol (1-18:0, 2-18:1)  (cytoplasm)
   Genes: YMR1 or INP52 or INP53
   Note: NOTES: model.S(601,1800) curated (PR #222)

25. PI 3-P phosphatase (1-18:1, 2-18:1), cytoplasm, EC 3.1.3.-, 3.1.3.36, 3.1.3.64
   H2O + 1-phosphatidyl-1D-myo-inositol 3-phosphate (1-18:1, 2-18:1) → 2 H+ + phosphate + 1-phosphatidyl-1D-myo-inositol (1-18:1, 2-18:1)  (cytoplasm)
   Genes: YMR1 or INP52 or INP53
   Note: NOTES: model.S(601,1801) curated (PR #222)

26. L-aspartate transport
   H+ [vacuole] + L-asparagine [vacuole] → H+ [cytoplasm] + L-asparagine [cytoplasm]
   Genes: AVT3 or AVT4

27. L-glutamine transport
   H+ [vacuole] + L-glutamine [vacuole] → H+ [cytoplasm] + L-glutamine [cytoplasm]
   Genes: AVT3 or AVT4

28. L-isoleucine transport
   L-isoleucine [vacuole] ⇌ L-isoleucine [cytoplasm]
   Genes: ATG22

29. L-isoleucine transport
   H+ [vacuole] + L-isoleucine [vacuole] → H+ [cytoplasm] + L-isoleucine [cytoplasm]
   Genes: AVT3 or AVT4

30. L-leucine transport, vacuoluar
   L-leucine [vacuole] ⇌ L-leucine [cytoplasm]
   Genes: ATG22

31. L-leucine transport, vacuoluar
   H+ [vacuole] + L-leucine [vacuole] → H+ [cytoplasm] + L-leucine [cytoplasm]
   Genes: AVT3 or AVT4

32. L-tyrosine transport
   L-tyrosine [vacuole] ⇌ L-tyrosine [cytoplasm]
   Genes: ATG22

33. L-tyrosine transport
   H+ [vacuole] + L-tyrosine [vacuole] → H+ [cytoplasm] + L-tyrosine [cytoplasm]
   Genes: AVT3 or AVT4

Genes: KCS1, ARG82, TSC3, LCB2, LCB1, VPS15, VPS34, YMR1, INP52, INP53, AVT3, AVT4, ATG22

Subsystem: Autophagy - yeast